One subsystem of EMBL GEMs Clostridium botulinum A str ATCC 3502, a genome-scale metabolic model of Clostridium botulinum A str ATCC 3502: 3 reactions and 4 genes.
The model file names no subsystems; reactions are grouped by the subsystem or pathway that their identifiers have in BiGG, VMH, KEGG or MetaCyc, so a group may be only a fragment of its pathway.

- D-Glyceraldehyde + H+ + NADPH -> Glycerol + NADP+ in the cytosol. Alcohol dehydrogenase  glycerol  NADP (EC 1.1.1.72), encoded by YP_001255853.1.
- ATP + Dihydroxyacetone -> ADP + Dihydroxyacetone phosphate + H+ in the cytosol. Dihydroxyacetone kinase (EC 2.7.1.29), encoded by YP_001253508.1 or YP_001255900.1.
- D-Glyceraldehyde + H2O + NAD+ -> (R)-Glycerate + 2 H+ + NADH in the cytosol. D-Glyceraldehyde dehydrogenase (EC 1.2.1.3), encoded by YP_001253628.1.

Subsystem: Glycerolipid metabolism